One subsystem of KBase model GCF_001887595.1, a genome-scale metabolic model of Luteibacter rhizovicinus DSM 16549: 3 reactions and 3 genes.
The model file names no subsystems; reactions are grouped by the subsystem or pathway that their identifiers have in BiGG, VMH, KEGG or MetaCyc, so a group may be only a fragment of its pathway.

reaction | equation | compartment | EC | gene rule | PMID
UDP-N-acetylmuramate:L-alanine ligase (ADP-forming) | ATP + L-Alanine + UDP-MurNAc → ADP + Phosphate + H+ + UDP-N-acetylmuramoyl-L-alanine | cytosol | 6.3.2.8 | BJI69_RS03705 | -
UDP-N-acetylmuramoyl-L-alanine:D-glutamate ligase(ADP-forming) | ATP + D-Glutamate + UDP-N-acetylmuramoyl-L-alanine → ADP + Phosphate + H+ + UDP-N-acetylmuramoyl-L-alanyl-D-glutamate | cytosol | 6.3.2.9 | BJI69_RS02830 | -
glutamate racemase | L-Glutamate ⇌ D-Glutamate | cytosol | 5.1.1.3 | BJI69_RS06715 | -

Subsystem: D-Glutamine and D-glutamate metabolism